Arginine and proline metabolism in Lactobacillus buchneri ATCC 11577
Subsystem of AGORA 1.03 Lactobacillus buchneri ATCC 11577, a genome-scale metabolic model of Lactobacillus buchneri ATCC 11577. It holds 20 reactions and 29 genes.

1. acetylornithine transaminase (ACOTA), EC 2.6.1.11
   N(2)-acetyl-L-ornithine + 2-Oxoglutarate <=> 2-acetamido-5-oxopentanoate + L-glutamate(1-)  (cytosol)
   Genes: 525318.3.peg.1267

2. glutamate 5-kinase (GLU5K), EC 2.7.2.11
   ATP + L-glutamate(1-) => ADP + L-Glutamate 5-phosphate  (cytosol)
   Genes: 525318.3.peg.1535

3. Glutamate-5-semialdehyde dehydrogenase, reversible (G5SDr)
   L-Glutamate 5-phosphate + H+ + NADPH <=> L-Glutamate 5-semialdehyde + NADP+ + phosphate  (cytosol)
   Genes: 525318.3.peg.1534

4. ornithine transacetylase (ORNTAC), EC 2.3.1.35
   N(2)-acetyl-L-ornithine + L-glutamate(1-) <=> N-acetyl-L-glutamate(2-) + Ornithine  (cytosol)
   Genes: 525318.3.peg.1146 or 525318.3.peg.1265 or 525318.3.peg.2195 or 525318.3.peg.990

5. acetylglutamate kinase (ACGK), EC 2.7.2.8
   N-acetyl-L-glutamate(2-) + ATP => N-acetyl-L-gamma-glutamyl phosphate(3-) + ADP  (cytosol)
   Genes: 525318.3.peg.1266

6. Agmantine deiminase (AGMD)
   agmatinium(2+) + H2O => N-Carbamoylputrescine + Ammonium  (cytosol)
   Genes: 525318.3.peg.75 and 525318.3.peg.77

7. N-Carbamoylputrescine amidase (NCPTRCA)
   H2O + 2 H+ + N-Carbamoylputrescine => CO2 + Ammonium + Putrescine  (cytosol)
   Genes: 525318.3.peg.1643

8. Putrescine Transaminase (PTRCTA), EC 2.6.1.29, 2.6.1.82
   2-Oxoglutarate + Putrescine => 4-Aminobutanal + L-glutamate(1-)  (cytosol)
   Genes: 525318.3.peg.1642

9. amidase (AMID), EC 3.5.1.4
   4-Guanidinobutanamide + H2O => 4-Guanidinobutanoate + Ammonium  (cytosol)
   Genes: 525318.3.peg.713

10. amidase (AMID2), EC 3.5.1.11, 3.5.1.4
   H2O + 2-Phenylacetamide => Ammonium + phenylacetate  (cytosol)
   Genes: 525318.3.peg.713

11. amidase (AMID4), EC 3.5.1.4
   Acetamide + H2O => acetate + Ammonium  (cytosol)
   Genes: 525318.3.peg.713

12. amidase (AMID5), EC 3.5.1.4
   Acrylamide + H2O => acrylate + Ammonium  (cytosol)
   Genes: 525318.3.peg.713

13. Arginine deiminase (ARGDA)
   L-argininium(1+) + H2O => L-citrulline + Ammonium  (cytosol)
   Genes: 525318.3.peg.262

14. Carbamate kinase (CBMK)
   ATP + CO2 + Ammonium => ADP + Carbamoyl phosphate + 2 H+  (cytosol)
   Genes: 525318.3.peg.264 or (525318.3.peg.64 and 525318.3.peg.68) or 525318.3.peg.76

15. N-acetylornithine carbamoyltransferase (ACOCT)
   N(2)-acetyl-L-ornithine + Carbamoyl phosphate => N-Acetyl-L-citrulline + phosphate  (cytosol)
   Genes: 525318.3.peg.263

16. L-Erythro-4-Hydroxyglutamate:2-Oxoglutarate Aminotransferase (EHGLAT), EC 2.6.1.23
   2-Oxoglutarate + erythro-4-hydroxy-L-glutamate(1-) => 4-hydroxy-2-oxoglutarate(2-) + L-glutamate(1-)  (cytosol)
   Genes: 525318.3.peg.1584 or 525318.3.peg.2111 or 525318.3.peg.2698 or 525318.3.peg.791 or 525318.3.peg.986 or 525318.3.peg.995

17. 2-dehydro-3-deoxy-phosphogluconate aldolase (DDPGA), EC 4.1.3.16, 4.1.3.42
   4-hydroxy-2-oxoglutarate(2-) <=> glyoxylate + pyruvate  (cytosol)
   Genes: 525318.3.peg.639 or 525318.3.peg.676

18. methylthioadenosine nucleosidase (MTAN), EC 3.2.2.16, 3.2.2.9
   5-Methylthioadenosine + H2O => 5-Methylthio-D-ribose + Adenine  (cytosol)
   Genes: 525318.3.peg.2577

19. L-ProlineNADP+ 5-oxidoreductase (P5CRyr)
   NADP+ + L-proline <=> 1-Pyrroline-5-carboxylate + 2 H+ + NADPH  (cytosol)
   Genes: 525318.3.peg.1816

20. L-ProlineNAD+ 5-Oxidoreductase (PRO1x), EC 1.5.1.2, 1.5.99.8
   NAD+ + L-proline => 1-Pyrroline-5-carboxylate + 2 H+ + NADH  (cytosol)
   Genes: 525318.3.peg.1816

Genes: 525318.3.peg.1266, 525318.3.peg.263, 525318.3.peg.1267, 525318.3.peg.75, 525318.3.peg.77, 525318.3.peg.713, 525318.3.peg.262, 525318.3.peg.264, 525318.3.peg.64, 525318.3.peg.68, 525318.3.peg.76, 525318.3.peg.639, 525318.3.peg.676, 525318.3.peg.1584, 525318.3.peg.2111, 525318.3.peg.2698, 525318.3.peg.791, 525318.3.peg.986, 525318.3.peg.995, 525318.3.peg.1534, 525318.3.peg.1535, 525318.3.peg.2577, 525318.3.peg.1643, 525318.3.peg.1146, 525318.3.peg.1265, 525318.3.peg.2195, 525318.3.peg.990, 525318.3.peg.1816, 525318.3.peg.1642